Pathway: Homologous recombination - Bacillus sp. FJAT-18017
KEGG pathway bacf03440
Organism: Bacillus sp. FJAT-18017 (Prokaryotes > Bacteria > Bacilli > Bacillus)
Projected from a reference pathway through KEGG orthologs, so not all of it need apply to this organism.
Only part of this genome's gene assignments is listed here.
Class: Genetic Information Processing > Replication and repair

Genes:
* AM500_07920: DNA polymerase I [K02335; EC 2.7.7.7]
* dnaE (AM500_07840): DNA polymerase III subunit alpha [K02337; EC 2.7.7.7]
* AM500_00705: DNA polymerase III subunit delta' [K02341; EC 2.7.7.7]
* AM500_00765: DNA polymerase III subunit gamma/tau [K02343; EC 2.7.7.7]
* AM500_08550: ATP-dependent DNA helicase RuvA [K03550]
* AM500_08680: hypothetical protein [K03581; EC 3.1.11.5]
* AM500_24100: ATP-dependent DNA helicase PcrA [K03657; EC 5.6.2.4]
* AM500_10380: Holliday junction resolvase [K03700]
* AM500_15510: primosomal protein N' [K04066; EC 5.6.2.4]
* AM500_20585: ATP-dependent helicase [K16898; EC 5.6.2.4, 3.1.-.-]
* AM500_20590: ATP-dependent helicase [K16899; EC 5.6.2.4, 3.1.-.-]
